4-oxopentanoate degradation in an organism or community that the file does not name
Subsystem of GCA_010120595.1 (dienerlab/2026_strain_course), a genome-scale metabolic model of an organism or community that the file does not name. It holds 30 reactions and 1 gene.

- CoA + 3-Oxoadipyl-CoA -> Acetyl-CoA + Succinyl-CoA in the cytosol. Succinyl-CoA:acetyl-CoA C-acyltransferase (EC 2.3.1.16, 2.3.1.9), no gene assigned.
- 2 Acetyl-CoA <-> CoA + Acetoacetyl-CoA in the cytosol. Acetyl-CoA:acetyl-CoA C-acetyltransferase (EC 2.3.1.16, 2.3.1.9), no gene assigned.
- H+ + NADPH + Acetoacetyl-CoA -> NADP + (R)-3-Hydroxybutanoyl-CoA in the cytosol. (R)-3-Hydroxybutanoyl-CoA:NADP+ oxidoreductase (EC 1.1.1.36), encoded by CP038020_1_850.
- 2 H+ + NADPH + Acetoacetyl-CoA -> NADP + 3-Hydroxybutanoyl-CoA in the cytosol. (S)-3-Hydroxybutanoyl-CoA:NADP+ oxidoreductase (EC 1.1.1.36), encoded by CP038020_1_850.
- NAD + M_3_Hydroxybutyryl_CoA <-> 2 H+ + NADH + Acetoacetyl-CoA in the cytosol. 3_Hydroxybutyryl_CoA_reductase (EC 1.1.1.36), encoded by CP038020_1_850.
- Acetyl-CoA + Propionyl-CoA <-> CoA + 2-Methylacetoacetyl-CoA in the cytosol. acetyl-CoA:propanoyl-CoA 2-C-acetyltransferase (EC 2.3.1.16, 2.3.1.9), no gene assigned.
- Acetyl-CoA + Butyryl-CoA <-> CoA + 3-Oxohexanoyl-CoA in the cytosol. butanoyl-CoA:acetyl-CoA C-butanoyltransferase (EC 2.3.1.16, 2.3.1.9), no gene assigned.
- H+ + NADPH + 3-Oxohexanoyl-CoA <-> NADP + (R)-Hydroxyhexanoyl-CoA in the cytosol. (3R)-3-Hydroxyacyl-CoA:NADP+ oxidoreductase (EC 1.1.1.36), encoded by CP038020_1_850.
- Acetyl-CoA + Octanoyl-CoA <-> CoA + 3-Oxodecanoyl-CoA in the cytosol. Octanoyl-CoA:acetyl-CoA C-acyltransferase (EC 2.3.1.16, 2.3.1.9), no gene assigned.
- H+ + NADPH + 3-Oxodecanoyl-CoA <-> NADP + (R)-Hydroxydecanoyl-CoA in the cytosol. (3R)-3-Hydroxyacyl-CoA:NADP+ oxidoreductase (EC 1.1.1.36), encoded by CP038020_1_850.
- Acetyl-CoA + Myristoyl-CoA <-> CoA + 3-Oxopalmitoyl-CoA in the cytosol. myristoyl-CoA:acetylCoA C-myristoyltransferase (EC 2.3.1.16, 2.3.1.9), no gene assigned.
- Acetyl-CoA + Decanoyl-CoA <-> CoA + 3-Oxododecanoyl-CoA in the cytosol. Decanoyl-CoA:acetyl-CoA C-acyltransferase (EC 2.3.1.16, 2.3.1.9), no gene assigned.
- H+ + NADPH + 3-Oxododecanoyl-CoA <-> NADP + (R)-3-Hydroxydodecanoyl-CoA in the cytosol. (R)-Hydroxyacyl-CoA:NADP oxidoreductase (EC 1.1.1.36), encoded by CP038020_1_850.
- Acetyl-CoA + Hexanoyl-CoA <-> CoA + 3-Oxooctanoyl-CoA in the cytosol. Hexanoyl-CoA:acetyl-CoA C-acyltransferase (EC 2.3.1.16, 2.3.1.9), no gene assigned.
- H+ + NADPH + 3-Oxooctanoyl-CoA <-> NADP + (R)-Hydroxyoctanoyl-CoA in the cytosol. (3R)-3-Hydroxyacyl-CoA:NADP+ oxidoreductase (EC 1.1.1.36), encoded by CP038020_1_850.
- CoA + Benzoyl acetyl-CoA <-> H+ + Acetyl-CoA + Benzoyl-CoA in the cytosol. rxn03796 (EC 2.3.1.16, 2.3.1.9), no gene assigned.
- Acetyl-CoA + Acyl-CoA <-> CoA + 3-Oxoacyl-CoA in the cytosol. Acyl-CoA:acetyl-CoA C-acyltransferase (EC 2.3.1.16, 2.3.1.9), no gene assigned.
- NADP + (R)-3-Hydroxyacyl-CoA <-> H+ + NADPH + 3-Oxoacyl-CoA in the cytosol. (3R)-3-Hydroxyacyl-CoA:NADP+ oxidoreductase (EC 1.1.1.36), no gene assigned.
- Acetyl-CoA + Lauroyl-CoA <-> CoA + 3-Oxotetradecanoyl-CoA in the cytosol. Lauroyl-CoA:acetyl-CoA C-acyltransferase (EC 2.3.1.16, 2.3.1.9), no gene assigned.
- H+ + NADPH + 3-Oxotetradecanoyl-CoA <-> NADP + (R)-3-hydroxytetradecanoyl-coa in the cytosol. (3R)-3-Hydroxyacyl-CoA:NADP+ oxidoreductase (EC 1.1.1.36), encoded by CP038020_1_850.
- Acetyl-CoA + OPC6-CoA <-> CoA + 3-Oxo-OPC8-CoA in the cytosol. rxn07681 (EC 2.3.1.16, 2.3.1.9), no gene assigned.
- Acetyl-CoA + OPC4-CoA <-> CoA + 3-Oxo-OPC6-CoA in the cytosol. rxn07685 (EC 2.3.1.16, 2.3.1.9), no gene assigned.
- Acetyl-CoA + (+)-7-Isojasmonic acid CoA <-> CoA + 3-Oxo-OPC4-CoA in the cytosol. rxn07689 (EC 2.3.1.16, 2.3.1.9), no gene assigned.
- Acetyl-CoA + (4Z,7Z,10Z,13Z,16Z,19Z)-Docosahexaenoyl-CoA <-> CoA + (6Z,9Z,12Z,15Z,18Z,21Z)-3-Oxotetracosahexa-6,9,12,15,18,21-enoyl-CoA in the cytosol. rxn07727 (EC 2.3.1.16, 2.3.1.9), no gene assigned.
- Acetyl-CoA + (4Z,7Z,10Z,13Z,16Z)-Docosapentaenoyl-CoA <-> CoA + (6Z,9Z,12Z,15Z,18Z)-3-Oxotetracosapenta-6,9,12,15,18-enoyl-CoA in the cytosol. rxn07743 (EC 2.3.1.16, 2.3.1.9), no gene assigned.
- CoA + 7-Methyl-3-oxo-6-octenoyl-CoA <-> Acetyl-CoA + 5-Methylhex-4-enoyl-CoA in the cytosol. 7-methyl-3-oxo-6-octenoyl-CoA:acetyl-CoA C-acyltransferase (EC 2.3.1.16, 2.3.1.9), no gene assigned.
- CoA + 5-Methyl-3-oxo-4-hexenoyl-CoA <-> H+ + Acetyl-CoA + Dimethylacryloyl-CoA in the cytosol. 3-methylcrotonyl-CoA:acetyl-CoA C-acyltransferase (EC 2.3.1.16, 2.3.1.9), no gene assigned.
- ATP + CoA + Butyrate -> PPi + H+ + AMP + Butyryl-CoA in the cytosol. Butanoate:CoA ligase (AMP-forming) (EC 6.2.1.2, 6.2.1.3), no gene assigned.
- CoA + 3alpha,7alpha-Dihydroxy-5beta-24-oxocholestanoyl-CoA -> Propionyl-CoA + Chenodeoxyglycocholoyl-CoA in the cytosol. acetyl-CoA C-acyltransferase, putative / 3-ketoacyl-CoA thiolase, putative (EC 2.3.1.16, 2.3.1.9), no gene assigned.
- CoA + 3-Oxostearoyl-CoA -> H+ + Acetyl-CoA + Palmitoyl-CoA in the cytosol. 3-ketoacyl-CoA thiolase (EC 2.3.1.16, 2.3.1.9), no gene assigned.